Generic genome-scale metabolic model of Homo sapiens (vttresearch/Comp2GPR): Transport (part 9 of 11)
Organism: Homo sapiens
1737 reactions and 338 genes.
The model file names no subsystems; reactions are grouped by the subsystem or pathway that their identifiers have in BiGG, VMH, KEGG or MetaCyc, so a group may be only a fragment of its pathway.

- antichymotrypsin [cytosol] ⇌ antichymotrypsin [extracellular]. transport of antichymotrypsin (cytosol to extracellular), no gene assigned.
- antichymotrypsin [extracellular] → antichymotrypsin [lysosome]. transport of antichymotrypsin (extracellular to lysosome), no gene assigned.
- antitrypsin [cytosol] ⇌ antitrypsin [extracellular]. transport of antitrypsin (cytosol to extracellular), no gene assigned. PMID 12023832, 15843442, 2396980, 3578517, 7544533, 9160046.
- antitrypsin [extracellular] → antitrypsin [lysosome]. transport of antitrypsin (extracellular to lysosome), no gene assigned. PMID 12023832, 15843442, 2396980, 3578517, 7544533, 9160046.
- apoB100 [cytosol] → apoB100 [endoplasmic reticulum]. transport of apoB100 (cytosol to endoplasmic reticulum), no gene assigned. PMID 12006608.
- apoA1 [cytosol] → apoA1 [endoplasmic reticulum]. transport of apoA1 (cytosol to endoplasmic reticulum), no gene assigned. PMID 12006608. MetaNetX MNXR105391.
- apoA1 [cytosol] ⇌ apoA1 [extracellular]. transport of apoA1 (cytosol to extracellular), no gene assigned. PMID 15976321, 16680030. MetaNetX MNXR105391.
- apoA1 [extracellular] → apoA1 [lysosome]. transport of apoA1 (extracellular to lysosome), no gene assigned. PMID 12006608.
- apoC1 [cytosol] → apoC1 [endoplasmic reticulum]. transport of apoC1 (cytosol to endoplasmic reticulum), no gene assigned. PMID 12006608.
- apoC2 [cytosol] → apoC2 [endoplasmic reticulum]. transport of apoC2 (cytosol to endoplasmic reticulum), no gene assigned. PMID 12006608.
- apoC3 [cytosol] → apoC3 [endoplasmic reticulum]. transport of apoC3 (cytosol to endoplasmic reticulum), no gene assigned. PMID 12006608.
- apoE [cytosol] → apoE [endoplasmic reticulum]. transport of apoE (cytosol to endoplasmic reticulum), no gene assigned. PMID 12006608.
- fibrinogen [cytosol] ⇌ fibrinogen [extracellular]. transport of fibrinogen (cytosol to extracellular), no gene assigned. PMID 10766195, 11460506, 18676163, 2695254.
- fibrinogen [extracellular] → fibrinogen [lysosome]. transport of fibrinogen (extracellular to lysosome), no gene assigned. PMID 10766195, 11460506, 18676163, 2695254.
- haptoglobin [cytosol] ⇌ haptoglobin [extracellular]. transport of haptoglobin (cytosol to extracellular), no gene assigned.
- haptoglobin [extracellular] → haptoglobin [lysosome]. transport of haptoglobin (extracellular to lysosome), no gene assigned.
- plasminogen [cytosol] ⇌ plasminogen [extracellular]. transport of plasminogen (cytosol to extracellular), no gene assigned.
- plasminogen [extracellular] → plasminogen [lysosome]. transport of plasminogen (extracellular to lysosome), no gene assigned.
- prothrombin [cytosol] ⇌ prothrombin [extracellular]. transport of prothrombin (cytosol to extracellular), no gene assigned.
- prothrombin [extracellular] → prothrombin [lysosome]. transport of prothrombin (extracellular to lysosome), no gene assigned.
- MAM00186c [cytosol] ⇌ MAM00186e [extracellular]. transport of [apotransferin] (cytosol to extracellular), no gene assigned.
- MAM00186e [extracellular] → MAM00186l [lysosome]. transport of [apotransferin] (extracellular to lysosome), no gene assigned.
- mitoApo-[ACP] [cytosol] → mitoApo-[ACP] [mitochondria]. transport of mitoApo-[ACP] (cytosol to mitochondria), no gene assigned.
- mitothioredoxin [cytosol] → mitothioredoxin [mitochondria]. transport of mitothioredoxin (cytosol to mitochondria), no gene assigned. MetaNetX MNXR104924.
- STAR [mitochondria] → STAR [cytosol]. transport of STAR (cytosol to mitochondria), no gene assigned.
- STAR [cytosol] → STAR [lysosome]. transport of STAR (cytosol to lysosome), no gene assigned.
- GM2A [cytosol] → GM2A [lysosome]. transport of GM2A (cytosol to lysosome), no gene assigned.
- apocytochrome-C [cytosol] ⇌ apocytochrome-C [mitochondria]. transport of apocytochrome-C (cytosol to mitochondria), no gene assigned.
- apocytochrome-C [cytosol] → apocytochrome-C [lysosome]. transport of apocytochrome-C (cytosol to lysosome), no gene assigned.
- LPL [cytosol] → LPL [lysosome]. transport of LPL (cytosol to lysosome), no gene assigned.
- LPL [cytosol] ⇌ LPL [extracellular]. transport of LPL (cytosol to extracellular), no gene assigned.
- HDL remnant [extracellular] → HDL remnant [lysosome]. transport of HDL remnant (extracellular to lysosome), no gene assigned.
- HDL [endoplasmic reticulum] → HDL [extracellular]. transport of HDL (extracellular to endoplasmic reticulum), no gene assigned.
- LDL remnant [extracellular] → LDL remnant [lysosome]. transport of LDL remnant (extracellular to lysosome), no gene assigned.
- LDL [endoplasmic reticulum] → LDL [extracellular]. transport of LDL (extracellular to endoplasmic reticulum), no gene assigned.
- VLDL remnant [extracellular] → VLDL remnant [lysosome]. transport of VLDL remnant (extracellular to lysosome), encoded by LDLR.
- VLDL [endoplasmic reticulum] → VLDL [extracellular]. transport of VLDL (extracellular to endoplasmic reticulum), no gene assigned.
- chylomicron remnant [extracellular] → chylomicron remnant [lysosome]. transport of chylomicron remnant (extracellular to lysosome), encoded by LDLR.
- TAG-LD pool [lysosome] → TAG-LD pool [endoplasmic reticulum]. transport of TAG-LD pool (lysosome to endoplasmic reticulum), no gene assigned. PMID 10856719.
- SM pool [lysosome] → SM pool [endoplasmic reticulum]. transport of SM pool (lysosome to endoplasmic reticulum), no gene assigned.
- PI pool [lysosome] → PI pool [endoplasmic reticulum]. transport of PI pool (lysosome to endoplasmic reticulum), no gene assigned.
- PC-LD pool [lysosome] → PC-LD pool [endoplasmic reticulum]. transport of PC-LD pool (lysosome to endoplasmic reticulum), no gene assigned.
- PE-LD pool [lysosome] → PE-LD pool [endoplasmic reticulum]. transport of PE-LD pool (lysosome to endoplasmic reticulum), no gene assigned.
- PS-LD pool [lysosome] → PS-LD pool [endoplasmic reticulum]. transport of PS-LD pool (lysosome to endoplasmic reticulum), no gene assigned.
- 2-lysolecithin pool [lysosome] → 2-lysolecithin pool [endoplasmic reticulum]. transport of 2-lysolecithin pool (lysosome to endoplasmic reticulum), no gene assigned.
- ATP [cytosol] ⇌ ATP [extracellular]. transport of ATP (cytosol to extracellular), no gene assigned. PMID 10913128, 11147574, 11557556, 12269403, 14613890, 15210701, 15958381, 17124168, 179827, 18697206, 3031070, 3244197, 9305892. MetaNetX MNXR96140.
- dTMP [cytosol] ⇌ dTMP [mitochondria]. transport of dTMP (cytosol to mitochondria), no gene assigned. PMID 17124168. MetaNetX MNXR97806.
- glutamate [extracellular] + Na+ [extracellular] → glutamate [cytosol] + Na+ [cytosol]. transport of glutamate (cytosol to extracellular), encoded by SLC1A3 or SLC1A6 or SLC1A1 or SLC1A2 or SLC1A7. PMID 10823827. MetaNetX MNXR100285.
- 2-oxobutyrate [mitochondria] + H+ [inner mitochondria] → 2-oxobutyrate [cytosol] + H+ [mitochondria]. transport of 2-oxobutyrate (cytosol to mitochondria), encoded by SLC16A8 or SLC16A6 or SLC16A7 or SLC16A3 or SLC16A1 or SLC16A4 or SLC16A5. PMID 17603022, 6240978, 7876265. MetaNetX MNXR105472.
- CDP-choline [cytosol] ⇌ CDP-choline [endoplasmic reticulum]. transport of CDP-choline (cytosol to endoplasmic reticulum), no gene assigned. MetaNetX MNXR105436.
- propanoyl-CoA [cytosol] ⇌ propanoyl-CoA [mitochondria]. transport of propanoyl-CoA (cytosol to mitochondria), no gene assigned. MetaNetX MNXR103102.
- propanoyl-CoA [cytosol] ⇌ propanoyl-CoA [peroxisome]. transport of propanoyl-CoA (cytosol to peroxisome), no gene assigned. MetaNetX MNXR103102.
- sn-glycerol-3-phosphate [cytosol] ⇌ sn-glycerol-3-phosphate [peroxisome]. transport of sn-glycerol-3-phosphate (cytosol to peroxisome), no gene assigned. PMID 17045662. MetaNetX MNXR100308.
- PPi [cytosol] ⇌ PPi [nucleus]. transport of PPi (cytosol to nucleus), no gene assigned. MetaNetX MNXR103112.
- K+ [cytosol] → K+ [extracellular]. transport of K+ (cytosol to extracellular), encoded by (ABCC8 and KCNJ8) or (ABCC9 and KCNJ8) or (ABCC8 and KCNJ11) or (ABCC9 and KCNJ11). MetaNetX MNXR100950.
- 2 Na+ [extracellular] + taurolithocholate [extracellular] → 2 Na+ [cytosol] + taurolithocholate [cytosol]. transport of taurolithocholate (cytosol to extracellular), encoded by SLC10A1 or SLC10A2. PMID 11076396, 11819755, 17404808, 6384004. MetaNetX MNXR105481.
- glycolithocholate [extracellular] + 2 Na+ [extracellular] → glycolithocholate [cytosol] + 2 Na+ [cytosol]. transport of glycolithocholate (cytosol to extracellular), encoded by SLC10A1 or SLC10A2. PMID 11076396, 11819755, 17404808, 6384004. MetaNetX MNXR105482.
- 2 Na+ [extracellular] + tauroursodeoxycholate [extracellular] → 2 Na+ [cytosol] + tauroursodeoxycholate [cytosol]. transport of tauroursodeoxycholate (cytosol to extracellular), encoded by SLC10A1 or SLC10A2. PMID 11076396, 11819755, 17404808, 6384004. MetaNetX MNXR105483.
- glycoursodeoxycholate [extracellular] + 2 Na+ [extracellular] → glycoursodeoxycholate [cytosol] + 2 Na+ [cytosol]. transport of glycoursodeoxycholate (cytosol to extracellular), encoded by SLC10A1 or SLC10A2. PMID 11076396, 11819755, 17404808, 6384004. MetaNetX MNXR105484.
- 2 Na+ [extracellular] + sulfochenodeoxycholate [extracellular] → 2 Na+ [cytosol] + sulfochenodeoxycholate [cytosol]. transport of sulfochenodeoxycholate (cytosol to extracellular), encoded by SLC10A1 or SLC10A2. PMID 11076396, 11819755, 17404808, 6384004. MetaNetX MNXR105485.
- bilirubin [extracellular] → bilirubin [cytosol]. transport of bilirubin (cytosol to extracellular), no gene assigned. PMID 12883891, 12856180, 11023036, 1554704, 18021224, 4553030, 793184, 8725559, 8781017, 12739169. MetaNetX MNXR96262.
- ATP [cytosol] + glutathionyl-leukotriene C4 [cytosol] + H2O [cytosol] → ADP [cytosol] + glutathionyl-leukotriene C4 [extracellular] + H+ [cytosol] + Pi [cytosol]. transport of glutathionyl-leukotriene C4 (cytosol to extracellular), encoded by ABCC5. MetaNetX MNXR105501.
- chloride [extracellular] + 2 Na+ [extracellular] + taurine [extracellular] → chloride [cytosol] + 2 Na+ [cytosol] + taurine [cytosol]. transport of chloride and taurine (cytosol to extracellular), encoded by SLC6A6. PMID 12719981.
- taurine [cytosol] ⇌ taurine [peroxisome]. transport of taurine (cytosol to peroxisome), encoded by SLC6A6. MetaNetX MNXR104733.
- citrate [extracellular] + H+ [extracellular] → citrate [cytosol] + H+ [cytosol]. transport of citrate (cytosol to extracellular), no gene assigned. Rhea 32125, 32123; MetaNetX MNXR96746.
- citrate [extracellular] + Na+ [extracellular] → citrate [cytosol] + Na+ [cytosol]. transport of citrate (cytosol to extracellular), encoded by SLC13A2 or SLC13A5. MetaNetX MNXR96748.
- citrate [extracellular] + 3 Na+ [extracellular] → citrate [cytosol] + 3 Na+ [cytosol]. transport of citrate (cytosol to extracellular), encoded by SLC13A3. PMID 12739168, 12915942.
- Na+ [extracellular] + Pi [extracellular] → Na+ [cytosol] + Pi [cytosol]. transport of Na+ and Pi (cytosol to extracellular), encoded by SLC17A1. PMID 12811560. MetaNetX MNXR102849.
- chloride [extracellular] → chloride [cytosol]. transport of chloride (cytosol to extracellular), encoded by SLC26A7 or SLC26A9. PMID 12811560. Rhea 29825, 29823; MetaNetX MNXR96797.
- prostaglandin E2 [extracellular] → prostaglandin E2 [cytosol]. transport of prostaglandin E2 (cytosol to extracellular), encoded by SLC22A2 or SLC22A3 or SLCO2A1 or SLC22A1 or SLCO3A1. PMID 12883891, 12856180, 11023036, 1554704, 18021224, 4553030, 793184, 8725559, 8781017, 12739169. Rhea 50985, 50984.
- prostaglandin F2alpha [extracellular] → prostaglandin F2alpha [cytosol]. transport of prostaglandin F2alpha (cytosol to extracellular), encoded by SLC22A2 or SLCO2A1 or SLC22A1. PMID 12883891, 12856180, 11023036, 1554704, 18021224, 4553030, 793184, 8725559, 8781017, 12739169. Rhea 50989, 50988.
- estrone 3-sulfate [extracellular] → estrone 3-sulfate [cytosol]. transport of estrone 3-sulfate (cytosol to extracellular), encoded by SLCO2B1. PMID 12883891, 12856180, 11023036, 1554704, 18021224, 4553030, 793184, 8725559, 8781017, 12739169. MetaNetX MNXR106234.
- dehydroepiandrosterone sulfate [extracellular] → dehydroepiandrosterone sulfate [cytosol]. transport of dehydroepiandrosterone sulfate (cytosol to extracellular), encoded by ABCC11 or SLCO2B1. PMID 12883891, 12856180, 11023036, 1554704, 18021224, 4553030, 793184, 8725559, 8781017, 12739169. MetaNetX MNXR97397.
- prostaglandin D2 [extracellular] → prostaglandin D2 [cytosol]. transport of prostaglandin D2 (cytosol to extracellular), encoded by SLCO2A1. PMID 12883891, 12856180, 11023036, 1554704, 18021224, 4553030, 793184, 8725559, 8781017, 12739169. Rhea 50977, 50976; MetaNetX MNXR106245.
- prostaglandin E1 [extracellular] → prostaglandin E1 [cytosol]. transport of prostaglandin E1 (cytosol to extracellular), encoded by SLCO2A1 or SLCO3A1. PMID 12883891, 12856180, 11023036, 1554704, 18021224, 4553030, 793184, 8725559, 8781017, 12739169. Rhea 50981, 50980; MetaNetX MNXR106247.
- ascorbate [extracellular] + 2 Na+ [extracellular] → ascorbate [cytosol] + 2 Na+ [cytosol]. transport of ascorbate (cytosol to extracellular), encoded by SLC23A2 or SLC23A1. PMID 12845532. MetaNetX MNXR96050.
- deoxyuridine [extracellular] + Na+ [extracellular] → deoxyuridine [cytosol] + Na+ [cytosol]. transport of deoxyuridine (cytosol to extracellular), encoded by SLC28A2 or SLC28A1 or SLC28A3. PMID 12856181, 10772724. MetaNetX MNXR106295.
- deoxyinosine [extracellular] + Na+ [extracellular] → deoxyinosine [cytosol] + Na+ [cytosol]. transport of deoxyinosine (cytosol to extracellular), encoded by SLC28A2 or SLC28A3. PMID 12856181, 10772724. MetaNetX MNXR106296.
- deoxyguanosine [extracellular] + 2 Na+ [extracellular] → deoxyguanosine [cytosol] + 2 Na+ [cytosol]. transport of deoxyguanosine (cytosol to extracellular), encoded by SLC28A3. PMID 12856181.
- deoxyuridine [extracellular] + 2 Na+ [extracellular] → deoxyuridine [cytosol] + 2 Na+ [cytosol]. transport of deoxyuridine (cytosol to extracellular), encoded by SLC28A3. PMID 12856181.
- deoxyadenosine [extracellular] + 2 Na+ [extracellular] → deoxyadenosine [cytosol] + 2 Na+ [cytosol]. transport of deoxyadenosine (cytosol to extracellular), encoded by SLC28A3. PMID 12856181.
- deoxycytidine [extracellular] + 2 Na+ [extracellular] → deoxycytidine [cytosol] + 2 Na+ [cytosol]. transport of deoxycytidine (cytosol to extracellular), encoded by SLC28A3. PMID 12856181.
- deoxyinosine [extracellular] + 2 Na+ [extracellular] → deoxyinosine [cytosol] + 2 Na+ [cytosol]. transport of deoxyinosine (cytosol to extracellular), encoded by SLC28A3. PMID 12856181.
- glucose-6-phosphate [cytosol] + Pi [endoplasmic reticulum] → glucose-6-phosphate [endoplasmic reticulum] + Pi [cytosol]. transport of glucose-6-phosphate (cytosol to endoplasmic reticulum), encoded by SLC37A4. PMID 12811562. MetaNetX MNXR99914.
- Na+ [cytosol] + Pi [cytosol] ⇌ Na+ [endoplasmic reticulum] + Pi [endoplasmic reticulum]. transport of Na+ and Pi (cytosol to endoplasmic reticulum), no gene assigned. PMID 17466261. MetaNetX MNXR102849.
- Pi [endoplasmic reticulum] + PPi [cytosol] ⇌ Pi [cytosol] + PPi [endoplasmic reticulum]. transport of Pi and PPi (cytosol to endoplasmic reticulum), no gene assigned. PMID 8691743. MetaNetX MNXR106329.
- [protein]-N6-(lipoyl)lysine [mitochondria] + H+ [mitochondria] + NADH [mitochondria] ⇌ [protein]-N6-(dihydrolipoyl)lysine [cytosol] + NAD+ [mitochondria]. protein N6-(dihydrolipoyl)lysine:NAD+ oxidoreductase (EC 1.8.1.4), encoded by DLD. KEGG R08550; MetaNetX MNXR112089.
- alpha-tocotrienol [cytosol] ⇌ alpha-tocotrienol [endoplasmic reticulum]. transport of alpha-tocotrienol (cytosol to endoplasmic reticulum), no gene assigned.
- 13-carboxy-alpha-tocotrienol [endoplasmic reticulum] → 13-carboxy-alpha-tocotrienol [cytosol]. transport of 13-carboxy-alpha-tocotrienol (cytosol to endoplasmic reticulum), no gene assigned.
- 13-carboxy-alpha-tocotrienol [cytosol] → 13-carboxy-alpha-tocotrienol [mitochondria]. transport of 13-carboxy-alpha-tocotrienol (cytosol to mitochondria), no gene assigned.
- 3-carboxy-alpha-chromanol [cytosol] ⇌ 3-carboxy-alpha-chromanol [mitochondria]. transport of 3-carboxy-alpha-chromanol (cytosol to mitochondria), no gene assigned.
- gamma-tocotrienol [extracellular] → gamma-tocotrienol [cytosol]. transport of gamma-tocotrienol (cytosol to extracellular), no gene assigned.
- gamma-tocotrienol [cytosol] ⇌ gamma-tocotrienol [endoplasmic reticulum]. transport of gamma-tocotrienol (cytosol to endoplasmic reticulum), no gene assigned.
- 13-carboxy-gamma-tocotrienol [endoplasmic reticulum] → 13-carboxy-gamma-tocotrienol [cytosol]. transport of 13-carboxy-gamma-tocotrienol (cytosol to endoplasmic reticulum), no gene assigned.
- 13-carboxy-gamma-tocotrienol [cytosol] → 13-carboxy-gamma-tocotrienol [mitochondria]. transport of 13-carboxy-gamma-tocotrienol (cytosol to mitochondria), no gene assigned.
- gamma-carboxyethyl-hydroxychroman [mitochondria] → gamma-carboxyethyl-hydroxychroman [cytosol]. transport of gamma-carboxyethyl-hydroxychroman (cytosol to mitochondria), no gene assigned.
- 5-carboxy-gamma-chromanol [mitochondria] + H+ [mitochondria] → 5-carboxy-gamma-chromanol [cytosol] + H+ [cytosol]. transport of 5-carboxy-gamma-chromanol (cytosol to mitochondria), no gene assigned.
- gamma-tocopherol [cytosol] ⇌ gamma-tocopherol [extracellular]. transport of gamma-tocopherol (cytosol to extracellular), no gene assigned.
- gamma-tocopherol [cytosol] ⇌ gamma-tocopherol [endoplasmic reticulum]. transport of gamma-tocopherol (cytosol to endoplasmic reticulum), no gene assigned.
- 13-carboxy-gamma-tocopherol [cytosol] ⇌ 13-carboxy-gamma-tocopherol [endoplasmic reticulum]. transport of 13-carboxy-gamma-tocopherol (cytosol to endoplasmic reticulum), no gene assigned.
- 13-carboxy-gamma-tocopherol [cytosol] → 13-carboxy-gamma-tocopherol [mitochondria]. transport of 13-carboxy-gamma-tocopherol (cytosol to mitochondria), no gene assigned.
- alpha-tocopherol [cytosol] ⇌ alpha-tocopherol [endoplasmic reticulum]. transport of alpha-tocopherol (cytosol to endoplasmic reticulum), no gene assigned.
- 13-carboxy-alpha-tocopherol [endoplasmic reticulum] → 13-carboxy-alpha-tocopherol [cytosol]. transport of 13-carboxy-alpha-tocopherol (cytosol to endoplasmic reticulum), no gene assigned.
- 13-carboxy-alpha-tocopherol [cytosol] → 13-carboxy-alpha-tocopherol [mitochondria]. transport of 13-carboxy-alpha-tocopherol (cytosol to mitochondria), no gene assigned.
- alpha-tocopheryl quinone [cytosol] + 5 H+ [mitochondria] + NADH [mitochondria] → alpha-tocopheryl hydroquinone [cytosol] + 4 H+ [inner mitochondria] + NAD+ [mitochondria]. NADH:ubiquinone oxidoreductase (alpha-tocopheryl quinone) (EC 7.1.1.2), encoded by (NDUFS8 and NDUFAB1 and NDUFA1 and NDUFS4 and NDUFB5 and NDUFB3 and NDUFC1 and NDUFA2 and NDUFS5 and NDUFS7 and NDUFS2 and NDUFS6 and NDUFB1 and NDUFS3 and NDUFB6 and ENSG00000277722 and NDUFB4 and ENSG00000255339 and NDUFB2 and ENSG00000167774 and NDUFC2 and NDUFA10 and ENSG00000291930 and MT-ND1 and MT-ND2 and MT-ND3 and MT-ND4L and MT-ND4 and MT-ND5 and MT-ND6 and NDUFB7 and NDUFV2 and ENSG00000283447 and NDUFV1 and NDUFA8 and NDUFV3 and ENSG00000273397 and NDUFA5 and NDUFA9 and ENSG00000292058 and NDUFB11 and NDUFA13 and NDUFA12 and NDUFB9) or (COXFA4 and MT-CO1 and MT-CO2 and MT-CO3 and COX6C and COX8A and ENSG00000291596 and COX6A1 and COX4I1 and COX7A2 and COX6B1 and COX7C and COX5A and COX7B). PMID 16569397. MetaNetX MNXR103652.
- riboflavin [cytosol] ⇌ riboflavin [extracellular]. transport of riboflavin (cytosol to extracellular), no gene assigned. Rhea 35018, 35015; MetaNetX MNXR104033.
- FAD [cytosol] ⇌ FAD [extracellular]. transport of FAD (cytosol to extracellular), encoded by MTREX or PHPT1 or MTMR2 or PLPP3. PMID 14977409, 17466261. MetaNetX MNXR99217.
- FAD [mitochondria] + FADH2 [cytosol] ⇌ FAD [cytosol] + FADH2 [mitochondria]. transport of FAD and FADH2 (cytosol to mitochondria), no gene assigned. MetaNetX MNXR105454.
- thiocyanate [cytosol] ⇌ thiocyanate [extracellular]. transport of thiocyanate (cytosol to extracellular), no gene assigned.
- chloride [extracellular] + Na+ [extracellular] → chloride [cytosol] + Na+ [cytosol]. transport of chloride (cytosol to extracellular), encoded by SLC12A3.
- chloride [extracellular] + HCO3- [cytosol] → chloride [cytosol] + HCO3- [extracellular]. transport of chloride (cytosol to extracellular), encoded by SLC4A1 or SLC26A4 or SLC26A3 or SLC4A9 or SLC4A3 or SLC4A2.
- 2 chloride [extracellular] + Na+ [extracellular] + NH4+ [extracellular] → 2 chloride [cytosol] + Na+ [cytosol] + NH4+ [cytosol]. transport of chloride (cytosol to extracellular), encoded by SLC12A2 or SLC12A1.
- chloride [extracellular] + NH4+ [extracellular] → chloride [cytosol] + NH4+ [cytosol]. transport of chloride (cytosol to extracellular), encoded by SLC12A7 or SLC12A4 or SLC12A6.
- 2 chloride [extracellular] + HCO3- [cytosol] → 2 chloride [cytosol] + HCO3- [extracellular]. transport of chloride (cytosol to extracellular), encoded by SLC4A8 or SLC4A10 or SLC26A6.
- 2 chloride [extracellular] + hydroxide [cytosol] → 2 chloride [cytosol] + hydroxide [extracellular]. transport of chloride and hydroxide (cytosol to extracellular), encoded by SLC26A6.
- chloride [extracellular] + 2 HCO3- [cytosol] → chloride [cytosol] + 2 HCO3- [extracellular]. transport of chloride (cytosol to extracellular), encoded by SLC26A8 or SLC26A7 or SLC26A2 or SLC26A9.
- PI pool [cytosol] ⇌ PI pool [Golgi apparatus]. transport of PI pool (cytosol to Golgi apparatus), no gene assigned.
- ATP [cytosol] ⇌ ATP [Golgi apparatus]. transport of ATP (cytosol to Golgi apparatus), encoded by ARCN1 or COPE or COPG2 or COPG1.
- ATP [cytosol] + H2O [cytosol] + tetracosanoyl-CoA [cytosol] → ADP [cytosol] + H+ [cytosol] + Pi [cytosol] + tetracosanoyl-CoA [peroxisome]. transport of lignocericyl-CoA from cytosol to peroxisome, encoded by ABCD1 and ABCD2. PMID 17039367, 11248239, 18854420. MetaNetX MNXR188323.
- thioredoxin [cytosol] ⇌ thioredoxin [nucleus]. transport of thioredoxin (cytosol to nucleus), no gene assigned.
- H+ [inner mitochondria] + thioredoxin [cytosol] → H+ [mitochondria] + thioredoxin [mitochondria]. transport of thioredoxin (cytosol to mitochondria), no gene assigned.
- oxidized thioredoxin [cytosol] ⇌ oxidized thioredoxin [nucleus]. transport of oxidized thioredoxin (cytosol to nucleus), no gene assigned.
- H+ [inner mitochondria] + oxidized thioredoxin [cytosol] → H+ [mitochondria] + oxidized thioredoxin [mitochondria]. transport of oxidized thioredoxin (cytosol to mitochondria), no gene assigned.
- retinol [extracellular] → retinol [cytosol]. transport of retinol (cytosol to extracellular), encoded by (RBP1 and STRA6 and RBP4) or (RBP2 and STRA6 and RBP4).
- retinol [cytosol] ⇌ retinol [endoplasmic reticulum]. transport of retinol (cytosol to endoplasmic reticulum), no gene assigned.
- beta-alanine [extracellular] + H+ [extracellular] → beta-alanine [cytosol] + H+ [cytosol]. Transport of Beta Alanine by Pat1 in Renal And Intestinal Cells, encoded by SLC36A1. PMID 17123464, 18400692, 11390972, 15345686, 18195088. Rhea 29461, 29459; MetaNetX MNXR96212.
- carnosine [lysosome] → carnosine [cytosol]. Transport of L-Carnosine by Hpt3 Or Hpt4 Peptide Transporter, encoded by SLC15A3 or SLC15A4. PMID 16289537, 12905028, 17681807. MetaNetX MNXR96453.
- 4-hydroxybenzoate [cytosol] ⇌ 4-hydroxybenzoate [mitochondria]. transport of 4-hydroxybenzoate (cytosol to mitochondria), no gene assigned.
- folate [extracellular] + H+ [extracellular] → folate [cytosol] + H+ [cytosol]. Transport of Folate, encoded by SLC46A1. PMID 19762432. MetaNetX MNXR99612. https://doi.org/10.1258/000456306775141713 chapter 17, page 353
- all-trans-decaprenyl-diphosphate [cytosol] ⇌ all-trans-decaprenyl-diphosphate [mitochondria]. transport of all-trans-decaprenyl-diphosphate (cytosol to mitochondria), no gene assigned.
- spermine [cytosol] ⇌ spermine [peroxisome]. transport of spermine (cytosol to peroxisome), no gene assigned.
- spermidine [cytosol] ⇌ spermidine [peroxisome]. transport of spermidine (cytosol to peroxisome), no gene assigned. Rhea 35042, 35039.
- iodide [extracellular] + Na+ [extracellular] → iodide [cytosol] + Na+ [cytosol]. transport of iodide (cytosol to extracellular), encoded by SLC5A5.
- iodide [cytosol] ⇌ iodide [endoplasmic reticulum]. transport of iodide (cytosol to endoplasmic reticulum), no gene assigned.
- H+ [lysosome] + histidine [lysosome] → H+ [cytosol] + histidine [cytosol]. Transport of L-Histidine by Hpt3 Or Hpt4 Peptide Transporters, encoded by SLC15A3 or SLC15A4. PMID 16289537, 12905028, 17681807. MetaNetX MNXR100645.
- benzo[a]pyrene [extracellular] → benzo[a]pyrene [cytosol]. transport of benzo[a]pyrene (cytosol to extracellular), no gene assigned.
- naphthalene [extracellular] → naphthalene [cytosol]. transport of naphthalene (cytosol to extracellular), no gene assigned.
- aflatoxin B1 [extracellular] → aflatoxin B1 [cytosol]. transport of aflatoxin B1 (cytosol to extracellular), no gene assigned.
- trichloroethene [extracellular] → trichloroethene [cytosol]. transport of trichloroethene (cytosol to extracellular), no gene assigned.
- bromobenzene [extracellular] → bromobenzene [cytosol]. transport of bromobenzene (cytosol to extracellular), no gene assigned.
- 7,12-dimethylbenz[a]anthracene [extracellular] → 7,12-dimethylbenz[a]anthracene [cytosol]. transport of 7,12-dimethylbenz[a]anthracene (cytosol to extracellular), no gene assigned.
- 4-(n-nitrosomethylamino)-1-(3-pyridyl)-1-butanone [extracellular] → 4-(n-nitrosomethylamino)-1-(3-pyridyl)-1-butanone [cytosol]. transport of 4-(n-nitrosomethylamino)-1-(3-pyridyl)... (cytosol to extracellular), no gene assigned.
- 1-nitronaphthalene [extracellular] → 1-nitronaphthalene [cytosol]. transport of 1-nitronaphthalene (cytosol to extracellular), no gene assigned.
- 1,1-dichloroethylene [extracellular] → 1,1-dichloroethylene [cytosol]. transport of 1,1-dichloroethylene (cytosol to extracellular), no gene assigned.
- 1,2-dibromoethane [extracellular] → 1,2-dibromoethane [cytosol]. transport of 1,2-dibromoethane (cytosol to extracellular), no gene assigned.
- PC-LD pool [cytosol] → PC-LD pool [extracellular]. Transport of Phosphatidylcholine, no gene assigned. MetaNetX MNXR102406. https://books.google.se/books/about/Advanced_Nutrition_and_Human_Metabolism.html?id=6CBrPX8oIX8C Sareen S. Gropper, jack L. Smith, James L. Groff (2009) Wadaworth cengage learning, Advanced nutrition and human metabolism, 5th edition, page 142-148.
- G00032 [Golgi apparatus] → G00032 [extracellular]. transport of G00032 (extracellular to Golgi apparatus), no gene assigned.
- 2 palmitoyl-CoA [cytosol] ⇌ 2 palmitoyl-CoA [endoplasmic reticulum]. transport of palmitoyl-CoA, encoded by FABP1. PMID 9555061, 18511927, 9054409, 9082452, 19019918. MetaNetX MNXR103046. https://doi.org/doi:10.7282/T3VX0GPX
- [protein]-L-serine [lysosome] ⇌ [protein]-L-serine [endoplasmic reticulum]. transport of [protein]-L-serine (lysosome to endoplasmic reticulum), no gene assigned.
- G00006 [cytosol] → G00006 [endoplasmic reticulum]. transport of G00006 (cytosol to endoplasmic reticulum), no gene assigned.
- [protein]-L-asparagine [cytosol] ⇌ [protein]-L-asparagine [lysosome]. transport of [protein]-L-asparagine (cytosol to lysosome), no gene assigned.
- G00022 [Golgi apparatus] → G00022 [extracellular]. transport of G00022 (extracellular to Golgi apparatus), no gene assigned.
- [protein]-L-serine [cytosol] ⇌ [protein]-L-serine [Golgi apparatus]. transport of [protein]-L-serine (cytosol to Golgi apparatus), no gene assigned.
- UDP-N-acetylglucosamine [cytosol] → UDP-N-acetylglucosamine [Golgi apparatus]. transport of UDP-N-acetylglucosamine (cytosol to Golgi apparatus), no gene assigned.
- sialyl-Tn antigen [Golgi apparatus] → sialyl-Tn antigen [cytosol]. transport of sialyl-Tn antigen (cytosol to Golgi apparatus), no gene assigned.
- 1-organyl-2-lyso-sn-glycero-3-phosphocholine [cytosol] ⇌ 1-organyl-2-lyso-sn-glycero-3-phosphocholine [extracellular]. transport of 1-organyl-2-lyso-sn-glycero-3... (cytosol to extracellular), no gene assigned.
- D-alanine [extracellular] + H+ [extracellular] → D-alanine [cytosol] + H+ [cytosol]. transport of D-alanine (cytosol to extracellular), encoded by SLC36A1. Rhea 28905, 28903; MetaNetX MNXR97135.
- apoC-lys [cytosol] ⇌ apoC-lys [extracellular]. transport of apoC-lys (cytosol to extracellular), no gene assigned.
- AMP [cytosol] ⇌ AMP [lysosome]. transport of AMP (cytosol to lysosome), no gene assigned.
- AMP [cytosol] ⇌ AMP [nucleus]. transport of AMP (cytosol to nucleus), no gene assigned.
- CMP [cytosol] ⇌ CMP [lysosome]. transport of CMP (cytosol to lysosome), no gene assigned.
- dTMP [cytosol] ⇌ dTMP [lysosome]. transport of dTMP (cytosol to lysosome), no gene assigned.
- GDP [cytosol] + H+ [cytosol] ⇌ GDP [Golgi apparatus] + H+ [Golgi apparatus]. transport of GDP and H+ (cytosol to Golgi apparatus), encoded by KPNA6 or XPO7 or XPO6.
- H+ [inner mitochondria] + succinyl-CoA [cytosol] → H+ [mitochondria] + succinyl-CoA [mitochondria]. transport of succinyl-CoA (cytosol to mitochondria), encoded by DBI.
- NAD+ [cytosol] → NAD+ [extracellular]. transport of NAD+ (cytosol to extracellular), no gene assigned.
- ADP [cytosol] → ADP [extracellular]. transport of ADP (cytosol to extracellular), no gene assigned. MetaNetX MNXR98232.
- CTP [cytosol] → CTP [extracellular]. transport of CTP (cytosol to extracellular), no gene assigned.
- ethanolamine [cytosol] ⇌ ethanolamine [extracellular]. transport of ethanolamine (cytosol to extracellular), no gene assigned. Rhea 32750, 32747.
- dITP [cytosol] ⇌ dITP [mitochondria]. transport of dITP (cytosol to mitochondria), no gene assigned.
- dITP [cytosol] ⇌ dITP [extracellular]. transport of dITP (cytosol to extracellular), no gene assigned.
- hemoglobin [cytosol] ⇌ hemoglobin [extracellular]. transport of hemoglobin (cytosol to extracellular), no gene assigned. PMID 12883891, 12856180, 11023036, 1554704, 18021224, 4553030, 793184, 8725559, 8781017, 12739169.
- malonate [cytosol] ⇌ malonate [extracellular]. transport of malonate (cytosol to extracellular), no gene assigned. Rhea 33118, 33115.
- dihydroneopterin [cytosol] ⇌ dihydroneopterin [extracellular]. transport of dihydroneopterin (cytosol to extracellular), no gene assigned.
- pregnenolone sulfate [cytosol] ⇌ pregnenolone sulfate [endoplasmic reticulum]. transport of pregnenolone sulfate (cytosol to endoplasmic reticulum), no gene assigned.
- cholesterol-sulfate [cytosol] ⇌ cholesterol-sulfate [endoplasmic reticulum]. transport of cholesterol-sulfate (cytosol to endoplasmic reticulum), no gene assigned.
- [protein]-L-lysine [cytosol] ⇌ [protein]-L-lysine [extracellular]. transport of [protein]-L-lysine (cytosol to extracellular), no gene assigned.
- hydroxy-nifedipine [cytosol] ⇌ hydroxy-nifedipine [extracellular]. transport of hydroxy-nifedipine (cytosol to extracellular), no gene assigned.
- (S)-3-sulfolactate [mitochondria] → (S)-3-sulfolactate [cytosol]. transport of (S)-3-sulfolactate (cytosol to mitochondria), no gene assigned.
- cGMP [cytosol] ⇌ cGMP [Golgi apparatus]. transport of cGMP (cytosol to Golgi apparatus), no gene assigned.
- cAMP [cytosol] ⇌ cAMP [Golgi apparatus]. transport of cAMP (cytosol to Golgi apparatus), no gene assigned.
- chitin-component [cytosol] ⇌ chitin-component [extracellular]. transport of chitin-component (cytosol to extracellular), no gene assigned.
- dAMP [cytosol] ⇌ dAMP [lysosome]. transport of dAMP (cytosol to lysosome), no gene assigned.
- lactaldehyde [cytosol] ⇌ lactaldehyde [mitochondria]. transport of lactaldehyde (cytosol to mitochondria), no gene assigned.
- (R)-S-lactoylglutathione [cytosol] ⇌ (R)-S-lactoylglutathione [mitochondria]. transport of (R)-S-lactoylglutathione (cytosol to mitochondria), no gene assigned.
- indole-3-acetaldehyde [cytosol] ⇌ indole-3-acetaldehyde [mitochondria]. transport of indole-3-acetaldehyde (cytosol to mitochondria), no gene assigned.
- maltodecaose [cytosol] ⇌ maltodecaose [extracellular]. transport of maltodecaose (cytosol to extracellular), no gene assigned.
- maltose [cytosol] ⇌ maltose [lysosome]. transport of maltose (cytosol to lysosome), no gene assigned.
- maltotriose [cytosol] ⇌ maltotriose [lysosome]. transport of maltotriose (cytosol to lysosome), no gene assigned.
- ethanol [cytosol] ⇌ ethanol [peroxisome]. transport of ethanol (cytosol to peroxisome), no gene assigned. Rhea 35270, 35267.
- hydroxypyruvate [cytosol] ⇌ hydroxypyruvate [mitochondria]. transport of hydroxypyruvate (cytosol to mitochondria), no gene assigned.
- imidazole-4-acetaldehyde [cytosol] ⇌ imidazole-4-acetaldehyde [mitochondria]. transport of imidazole-4-acetaldehyde (cytosol to mitochondria), no gene assigned.
- GSH [cytosol] → GSH [peroxisome]. transport of GSH (cytosol to peroxisome), no gene assigned.
- SAM [cytosol] → SAM [mitochondria]. transport of SAM (cytosol to mitochondria), encoded by SLC25A26. PMID 14674884.
- NADPH [cytosol] → NADPH [lysosome]. transport of NADPH (cytosol to lysosome), no gene assigned.
- NADPH [cytosol] → NADPH [nucleus]. transport of NADPH (cytosol to nucleus), no gene assigned.
- ADP [cytosol] → ADP [lysosome]. transport of ADP (cytosol to lysosome), no gene assigned.
- FAD [cytosol] → FAD [mitochondria]. transport of FAD (cytosol to mitochondria), encoded by SLC25A32. PMID 32166001.
- XTP [cytosol] ⇌ XTP [extracellular]. transport of XTP (cytosol to extracellular), no gene assigned.
- itaconate [cytosol] ⇌ itaconate [mitochondria]. transport of itaconate (cytosol to mitochondria), no gene assigned.
- itaconate [cytosol] ⇌ itaconate [extracellular]. transport of itaconate (cytosol to extracellular), no gene assigned.
- estriol [cytosol] ⇌ estriol [extracellular]. transport of estriol (cytosol to extracellular), no gene assigned.
- etiocholanolone [cytosol] ⇌ etiocholanolone [endoplasmic reticulum]. transport of etiocholanolone (cytosol to endoplasmic reticulum), no gene assigned.
- etiocholanolone [cytosol] ⇌ etiocholanolone [extracellular]. transport of etiocholanolone (cytosol to extracellular), no gene assigned.
- D-ornithine [cytosol] ⇌ D-ornithine [peroxisome]. transport of D-ornithine (cytosol to peroxisome), no gene assigned.
- D-ornithine [cytosol] ⇌ D-ornithine [extracellular]. transport of D-ornithine (cytosol to extracellular), no gene assigned.
- D-arginine [cytosol] ⇌ D-arginine [peroxisome]. transport of D-arginine (cytosol to peroxisome), no gene assigned.
- D-arginine [cytosol] ⇌ D-arginine [extracellular]. transport of D-arginine (cytosol to extracellular), no gene assigned.
- ADP-glucose [cytosol] ⇌ ADP-glucose [extracellular]. transport of ADP-glucose (cytosol to extracellular), no gene assigned.
- ADP-mannose [cytosol] ⇌ ADP-mannose [extracellular]. transport of ADP-mannose (cytosol to extracellular), no gene assigned.
- D-ribulose [cytosol] ⇌ D-ribulose [extracellular]. transport of D-ribulose (cytosol to extracellular), no gene assigned.
- glucose-1,6-bisphosphate [cytosol] ⇌ glucose-1,6-bisphosphate [extracellular]. transport of glucose-1,6-bisphosphate (cytosol to extracellular), no gene assigned.
- hyodeoxycholate [cytosol] ⇌ hyodeoxycholate [extracellular]. transport of hyodeoxycholate (cytosol to extracellular), no gene assigned.